Purine metabolism in an organism or community that the file does not name
Subsystem of acAcidi (celawson87/reverseEcology), a genome-scale metabolic model of an organism or community that the file does not name. It holds 37 reactions and 38 genes.
The model file names no subsystems; reactions are grouped by the subsystem or pathway that their identifiers have in BiGG, VMH, KEGG or MetaCyc, so a group may be only a fragment of its pathway.

- ATP + Sulfate + H+ ⇌ PPi + APS in the cytosol. ATP:sulfate adenylyltransferase (EC 2.7.7.4), encoded by acAcidi_CDS_5145 or acAcidi_CDS_5144.
- Phosphate + H+ + Xanthosine ⇌ XAN + Ribose 1-phosphate in the cytosol. Xanthosine:orthophosphate ribosyltransferase (EC 2.4.2.-, 2.4.2.1), encoded by acAcidi_CDS_5679 or acAcidi_CDS_5270.
- H2O + NAD + XAN → NADH + H+ + Urate in the cytosol. xanthine:NAD+ oxidoreductase (EC 1.1.1.204, 1.17.1.4), encoded by acAcidi_CDS_2991 and (acAcidi_CDS_2994 or acAcidi_CDS_2989) and acAcidi_CDS_2990.
- H2O + NAD + HYXN ⇌ NADH + H+ + XAN in the cytosol. Xanthine:NAD+ oxidoreductase (EC 1.17.1.4), encoded by acAcidi_CDS_2991 or (acAcidi_CDS_2994 or acAcidi_CDS_2989) or acAcidi_CDS_2990.
- H2O + Xanthosine ⇌ D-Ribose + XAN in the cytosol. Xanthosine ribohydrolase (EC 3.2.2.1, 3.2.2.8), encoded by acAcidi_CDS_1723.
- H2O + Adenosine ⇌ D-Ribose + Adenine in the cytosol. Adenosine ribohydrolase (EC 3.2.2.1, 3.2.2.7, 3.2.2.8), encoded by acAcidi_CDS_1723.
- H2O + Inosine ⇌ D-Ribose + HYXN in the cytosol. Inosine ribohydrolase (EC 3.2.2.1, 3.2.2.2, 3.2.2.8), encoded by acAcidi_CDS_1723.
- H2O + Guanosine ⇌ D-Ribose + Guanine in the cytosol. Guanosine ribohydrolase (EC 3.2.2.1, 3.2.2.8), encoded by acAcidi_CDS_1723.
- Phosphate + H+ + Deoxyguanosine ⇌ Guanine + deoxyribose-1-phosphate in the cytosol. Deoxyguanosine:orthophosphate ribosyltransferase (EC 2.4.2.1, 2.4.2.4), encoded by acAcidi_CDS_5679 or acAcidi_CDS_5270.
- PRPP + Guanine → PPi + GMP in the cytosol. GMP:pyrophosphate phosphoribosyltransferase (EC 2.4.2.22, 2.4.2.7, 2.4.2.8), encoded by acAcidi_CDS_4028 or acAcidi_CDS_3449.
- ATP + GMP ⇌ ADP + GDP in the cytosol. ATP:(d)GMP phosphotransferase (EC 2.7.4.8), encoded by acAcidi_CDS_3074 or acAcidi_CDS_3792.
- Phosphate + H+ + Guanosine ⇌ Guanine + Ribose 1-phosphate in the cytosol. guanosine:orthophosphate ribosyltransferase (EC 2.4.2.1, 2.4.2.15), encoded by acAcidi_CDS_5679 or acAcidi_CDS_5270.
- H2O + H+ + Guanine → NH3 + XAN in the cytosol. Guanine aminohydrolase (EC 3.5.4.3), encoded by acAcidi_CDS_4338 or acAcidi_CDS_4400.
- PRPP + XAN → PPi + XMP in the cytosol. XMP:pyrophosphate phosphoribosyltransferase (EC 2.4.2.22, 2.4.2.8), encoded by acAcidi_CDS_4028 or acAcidi_CDS_3449.
- H2O + ATP + L-Glutamine + XMP → PPi + AMP + L-Glutamate + H+ + GMP in the cytosol. Xanthosine-5'-phosphate:L-glutamine amido-ligase (AMP-forming) (EC 6.3.5.2), encoded by acAcidi_CDS_3394 or acAcidi_CDS_3519 or acAcidi_CDS_5237.
- H2O + NAD + IMP ⇌ NADH + H+ + XMP in the cytosol. IMP:NAD+ oxidoreductase (EC 1.1.1.205), encoded by acAcidi_CDS_5296 or acAcidi_CDS_3888.
- Phosphate + H+ + Adenosine ⇌ Adenine + Ribose 1-phosphate in the cytosol. Adenosine:orthophosphate ribosyltransferase (EC 2.4.2.1), encoded by acAcidi_CDS_5679 or acAcidi_CDS_5270.
- PRPP + Adenine → PPi + AMP in the cytosol. AMP:pyrophosphate phosphoribosyltransferase (EC 2.4.2.7, 2.4.2.8), encoded by acAcidi_CDS_5492.
- Phosphate + H+ + Deoxyadenosine ⇌ Adenine + deoxyribose-1-phosphate in the cytosol. Deoxyadenosine:orthophosphate ribosyltransferase (EC 2.4.2.1), encoded by acAcidi_CDS_5679 or acAcidi_CDS_5270.
- Phosphate + H+ + Deoxyinosine ⇌ HYXN + deoxyribose-1-phosphate in the cytosol. Deoxyinosine:orthophosphate ribosyltransferase (EC 2.4.2.1, 2.4.2.4), encoded by acAcidi_CDS_5679 or acAcidi_CDS_5270.
- Phosphate + H+ + Inosine ⇌ HYXN + Ribose 1-phosphate in the cytosol. inosine:orthophosphate ribosyltransferase (EC 2.4.2.1, 2.4.2.15), encoded by acAcidi_CDS_5679 or acAcidi_CDS_5270.
- ATP + GTP ⇌ AMP + Guanosine 5'-triphosphate,3'-diphosphate in the cytosol. ATP:GTP 3'-pyrophosphotransferase (EC 2.7.6.5), encoded by acAcidi_CDS_3099 or acAcidi_CDS_3817 or acAcidi_CDS_5491.
- H2O + IMP ⇌ FAICAR in the cytosol. IMP 1,2-hydrolase (decyclizing) (EC 2.1.2.3, 3.5.4.10), encoded by (acAcidi_CDS_3408 or acAcidi_CDS_3535) and (acAcidi_CDS_3408 or acAcidi_CDS_3535).
- 10-Formyltetrahydrofolate + AICAR ⇌ Tetrahydrofolate + FAICAR in the cytosol. 10-Formyltetrahydrofolate:5'-phosphoribosyl-5-amino-4- (EC 2.1.2.3), encoded by (acAcidi_CDS_3408 or acAcidi_CDS_3535) and (acAcidi_CDS_3408 or acAcidi_CDS_3535).
- ATP + dAMP ⇌ ADP + dADP in the cytosol. ATP:AMP phosphotransferase (EC 2.7.4.11, 2.7.4.3), encoded by acAcidi_CDS_4628 or acAcidi_CDS_3486 or acAcidi_CDS_3037.
- ATP + dADP ⇌ ADP + dATP in the cytosol. ATP:nucleoside-diphosphate phosphatransferase (EC 2.7.4.6), encoded by acAcidi_CDS_5597 or acAcidi_CDS_4569 or acAcidi_CDS_4168.
- SAICAR ⇌ Fumarate + AICAR in the cytosol. 1-(5'-Phosphoribosyl)-5-amino-4-(N-succinocarboxamide)-imidazole (EC 4.3.2.2), encoded by acAcidi_CDS_3280 or acAcidi_CDS_4182.
- Adenylosuccinate ⇌ AMP + Fumarate in the cytosol. N6-(1,2-Dicarboxyethyl)AMP AMP-lyase (EC 4.3.2.2), encoded by acAcidi_CDS_3280 or acAcidi_CDS_4182.
- H2O + ADPribose → AMP + ribose-5-phosphate in the cytosol. ADPribose ribophosphohydrolase (EC 3.6.1.-, 3.6.1.13, 3.6.1.21), encoded by acAcidi_CDS_3363.
- ATP + IDP ⇌ ADP + ITP in the cytosol. ATP:nucleoside-diphosphate phosphatransferase (EC 2.7.4.6), encoded by acAcidi_CDS_5597 or acAcidi_CDS_4569 or acAcidi_CDS_4168.
- ATP + AMP ⇌ 2 ADP in the cytosol. ATP:AMP phosphotransferase (EC 2.7.4.3), encoded by acAcidi_CDS_4628 or acAcidi_CDS_3486 or acAcidi_CDS_3037.
- GTP + L-Aspartate + IMP → Phosphate + GDP + 2 H+ + Adenylosuccinate in the cytosol. IMP:L-aspartate ligase (GDP-forming) (EC 6.3.4.4), encoded by acAcidi_CDS_4181.
- ATP → PPi + cAMP in the cytosol. ATP pyrophosphate-lyase (cyclizing) (EC 4.6.1.1), encoded by acAcidi_CDS_4420.
- ATP + dGMP ⇌ ADP + dGDP in the cytosol. ATP:(d)GMP phosphotransferase (EC 2.7.4.12, 2.7.4.8), encoded by acAcidi_CDS_3074 or acAcidi_CDS_3792.
- ATP + dGDP ⇌ ADP + dGTP in the cytosol. ATP:nucleoside-diphosphate phosphatransferase (EC 2.7.4.6), encoded by acAcidi_CDS_5597 or acAcidi_CDS_4569 or acAcidi_CDS_4168.
- H2O + dGTP ⇌ H+ + Deoxyguanosine + Triphosphate in the cytosol. dGTP triphosphohydrolase (EC 3.1.5.1), encoded by acAcidi_CDS_5588.
- ATP + GDP ⇌ ADP + GTP in the cytosol. ATP:nucleoside-diphosphate phosphatransferase (EC 2.7.4.6), encoded by acAcidi_CDS_5597 or acAcidi_CDS_4569 or acAcidi_CDS_4168.